Bacterial secretion system - Rhodococcus sp. PAMC28705
KEGG pathway rhpm03070
Organism: Rhodococcus sp. PAMC28705 (Prokaryotes > Bacteria > Actinomycetota > Rhodococcus)
Genes are placed on KEGG's reference pathway by orthology. The organism may not use every step.
Only part of this genome's gene assignments is listed here.
Class: Environmental Information Processing > Membrane transport

## Genes
* secG (E5769_13420): preprotein translocase subunit SecG [K03075]
* secY (E5769_09915): preprotein translocase subunit SecY [K03076]
